One subsystem of Path2Models BMID000000142722, a genome-scale metabolic model of Escherichia coli UMNK88: 34 reactions and 35 genes.
The model assigns no subsystems; reactions are grouped by the KEGG pathway of their KEGG reaction, so a group may be only a fragment of its pathway. Arrows are two-way because the pipeline did not curate directions.

reaction | equation | compartment | EC | gene rule | PMID
ATP:L-aspartate 4-phosphotransferase | ATP + L-aspartate(1-) <=> 4-phosphonato-L-aspartic acid(2-) + ADP | intracellular | 2.7.2.4 | UMNK88_1 or UMNK88_4778 or UMNK88_4876 | -
L-Aspartate-4-semialdehyde:NADP+ oxidoreductase (phosphorylating) | H(+) + 4-phosphonato-L-aspartic acid(2-) + NADPH <=> L-aspartate 4-semialdehyde + NADP(+) + phosphate | intracellular | 1.2.1.11 | UMNK88_4203 | -
L-Homoserine:NAD+ oxidoreductase | H(+) + NADH(2-) + L-aspartate 4-semialdehyde <=> L-homoserine zwitterion + NAD(+) | intracellular | 1.1.1.3 | UMNK88_1 or UMNK88_4778 | -
ATP:L-homoserine O-phosphotransferase | H(+) + O-phosphonato-L-homoserine(2-) + ADP <=> ATP + L-homoserine zwitterion | intracellular | 2.7.1.39 | UMNK88_2 | -
L-homoserine:NADP+ oxidoreductase | H(+) + L-aspartate 4-semialdehyde + NADPH <=> L-homoserine zwitterion + NADP(+) | intracellular | 1.1.1.3 | UMNK88_1 or UMNK88_4778 | -
p-Cumic alcohol:NADP+ oxidoreductase | H2O + betaine aldehyde + NADP(+) <=> 2 H(+) + betaine + NADPH | intracellular | 1.2.1.8 | UMNK88_359 | -
p-cumic alcohol:NAD+ oxidoreductase | H2O + betaine aldehyde + NAD(+) <=> 2 H(+) + NADH(2-) + betaine | intracellular | 1.2.1.3, 1.2.1.8 | UMNK88_359 | -
Trimethylaminoacetate:L-homosysteine S-methyltransferase | homocysteine zwitterion + betaine <=> N,N-dimethylglycine zwitterion + L-methionine zwitterion | intracellular | 2.1.1.5 | UMNK88_4641 or UMNK88_4864 | -
3-Phospho-D-glycerate:NAD+ 2-oxidoreductase | H(+) + NADH(2-) + 3-phospho-hydroxypyruvate <=> 3-phospho-D-glycerate + NAD(+) | intracellular | 1.1.1.95 | UMNK88_3607 | -
2-Phospho-D-glycerate 2,3-phosphomutase | 3-phospho-D-glycerate <=> 2-phospho-D-glycerate | intracellular | 5.4.2.1, 5.4.2.4 | UMNK88_4399 or UMNK88_5315 or UMNK88_793 | -
ATP:(R)-glycerate 3-phosphotransferase | H(+) + 3-phospho-D-glycerate + ADP <=> D-glycerate + ATP | intracellular | 2.7.1.31 | UMNK88_3880 or UMNK88_564 | -
D-Glycerate:NAD+ 2-oxidoreductase | H(+) + NADH(2-) + 3-hydroxypyruvate <=> D-glycerate + NAD(+) | intracellular | 1.1.1.26, 1.1.1.29, 1.1.1.79, 1.1.1.81 | UMNK88_1296 | -
D-Glycerate:NADP+ 2-oxidoreductase | H(+) + 3-hydroxypyruvate + NADPH <=> D-glycerate + NADP(+) | intracellular | 1.1.1.79, 1.1.1.81, 1.1.1.92 | UMNK88_1296 | -
R08558 | H(+) + betaine aldehyde + NADPH <=> NADP(+) + choline | intracellular | 1.1.1.-, 1.1.1.1 | UMNK88_358 | -
choline:acceptor 1-oxidoreductase | choline + an oxidized electron acceptor <=> AH2 + betaine aldehyde | intracellular | 1.1.99.1 | UMNK88_358 | -
R08557 | H(+) + NADH(2-) + betaine aldehyde <=> NAD(+) + choline | intracellular | 1.1.1.-, 1.1.1.1, 1.1.99.1 | UMNK88_358 | -
L-threonine:NAD+ oxidoreductase | 2 H(+) + NADH(2-) + L-2-amino-3-oxobutanoate <=> L-threonine zwitterion + NAD(+) | intracellular | 1.1.1.103 | UMNK88_4403 | -
dihydrolipoylprotein:NAD+ oxidoreductase | H(+) + NADH(2-) + lipoylprotein <=> dihydrolipoylprotein + NAD(+) | intracellular | 1.8.1.4 | UMNK88_114 | -
S-aminomethyldihydrolipoylprotein:(6S)-tetrahydrofolate aminomethyltransferase (ammonia-forming) | NH4(+) + dihydrolipoylprotein + (6R)-5,10-methylenetetrahydrofolate <=> (6S)-5,6,7,8-tetrahydrofolate + S(8)-aminomethyldihydrolipoylprotein | intracellular | 2.1.2.10 | UMNK88_3599 or UMNK88_3204 | -
glycine:lipoylprotein oxidoreductase (decarboxylating and acceptor-aminomethylating) | CO(2) + S(8)-aminomethyldihydrolipoylprotein <=> glycine + lipoylprotein | intracellular | 1.4.4.2 | UMNK88_3597 | -
L-Allothreonine acetaldehyde-lyase | glycine + acetaldehyde <=> L-allothreonine zwitterion | intracellular | 4.1.2.48, 4.1.2.49, 4.1.2.5 | UMNK88_966 | -
5,10-Methylenetetrahydrofolate:glycine hydroxymethyltransferase | (6R)-5,10-methylenetetrahydrofolate + H2O + glycine <=> L-serine + (6S)-5,6,7,8-tetrahydrofolate | intracellular | 2.1.2.1 | UMNK88_3204 or UMNK88_3599 | -
O-phospho-L-serine phosphohydrolase | H2O + O-phospho-L-serine <=> L-serine + phosphate | intracellular | 3.1.3.2, 3.1.3.26, 3.1.3.3, 3.1.3.8 | UMNK88_5307 | -
L-serine ammonia-lyase | NH4(+) + pyruvate <=> L-serine | intracellular | 4.2.1.13, 4.3.1.15, 4.3.1.17, 4.3.1.19 | UMNK88_2284 or UMNK88_3482 or UMNK88_3872 or UMNK88_4582 | -
CDP-diacylglycerol:L-serine 3-phosphatidyltransferase | H(+) + CMP + 3-sn-phosphatidyl-L-serine <=> a CDP-diacylglycerol + L-serine | intracellular | 2.7.8.8 | UMNK88_3238 | -
L-serine hydro-lyase [adding 1-C-(indol-3-yl)glycerol 3-phosphate; L-tryptophan and glyceraldehyde-3-phosphate-forming] | H2O + D-glyceraldehyde 3-phosphate + L-tryptophan zwitterion <=> L-serine + (1S,2R)-1-C-(indol-3-yl)glycerol 3-phosphate(2-) | intracellular | 4.2.1.20 | UMNK88_1590 or UMNK88_1591 | -
L-Serine:glyoxylate aminotransferase | L-serine + glyoxylate <=> glycine + 3-hydroxypyruvate | intracellular | 2.6.1.45 | UMNK88_3204 | -
L-threonine acetaldehyde-lyase (glycine-forming) | glycine + acetaldehyde <=> L-threonine zwitterion | intracellular | 4.1.2.48, 4.1.2.5 | UMNK88_966 | -
L-threonine ammonia-lyase (2-oxobutanoate-forming) | NH4(+) + 2-oxobutanoate <=> L-threonine zwitterion | intracellular | 4.3.1.19 | UMNK88_3872 or UMNK88_4582 | -
O-phospho-L-homoserine phosphate-lyase (adding water;L-threonine-forming) | O-phosphonato-L-homoserine(2-) + H2O <=> L-threonine zwitterion + phosphate | intracellular | 4.2.3.1, 4.2.99.2 | UMNK88_3 | -
Acetyl-CoA:glycine C-acetyltransferase | H(+) + CoA + L-2-amino-3-oxobutanoate <=> acetyl-CoA(4-) + glycine | intracellular | 2.3.1.29, 2.3.1.37 | UMNK88_4404 | -
3-Phosphoserine:2-oxoglutarate aminotransferase | 2-oxoglutarate + O-phospho-L-serine <=> 3-phospho-hydroxypyruvate + L-glutamate | intracellular | 2.6.1.52 | UMNK88_1059 | -
D-serine ammonia-lyase | NH4(+) + pyruvate <=> D-serine zwitterion | intracellular | 4.3.1.18 | UMNK88_2964 | -
aminoacetone:oxygen oxidoreductase(deaminating) | NH4(+) + hydrogen peroxide + methylglyoxal <=> ammonioacetone + H2O + dioxygen | intracellular | 1.4.3.21, 1.4.3.4 | UMNK88_1793 | -

Genes: UMNK88_4399, UMNK88_5315, UMNK88_793, UMNK88_358, UMNK88_359, UMNK88_3880, UMNK88_564, UMNK88_3607, UMNK88_966, UMNK88_1, UMNK88_4778, UMNK88_4876, UMNK88_1059, UMNK88_5307, UMNK88_3204, UMNK88_3599, UMNK88_3872, UMNK88_4582, UMNK88_3, UMNK88_4403, UMNK88_4404, UMNK88_4203, UMNK88_2284, UMNK88_3482, UMNK88_2, UMNK88_3597, UMNK88_2964, UMNK88_1296, UMNK88_1793, UMNK88_114, UMNK88_3238, UMNK88_1590, UMNK88_1591, UMNK88_4641, UMNK88_4864

Subsystem: Glycine, serine and threonine metabolism